A KEGG organism pathway
Organism: Streptococcus pneumoniae TCH8431/19A (serotype 19A) (Prokaryotes > Bacteria > Bacilli > Streptococcus)
Derived from the reference map by orthology, which does not show that the pathway is active here.
Only part of this genome's gene assignments is listed here.

[Genes]
* xth (HMPREF0837_12066): exodeoxyribonuclease III [K01142; EC 3.1.11.2]
* tag (HMPREF0837_10480): DNA-3-methyladenine glycosylase I [K01246; EC 3.2.2.20]
* ligA (HMPREF0837_11364): DNA ligase (NAD+) [K01972; EC 6.5.1.2]
* polA (HMPREF0837_10319): DNA-directed DNA polymerase [K02335; EC 2.7.7.7]
* mutY (HMPREF0837_11274): A\/G-specific adenine glycosylase [K03575; EC 3.2.2.31]
* ung (HMPREF0837_11326): uracil-DNA glycosylase [K03648; EC 3.2.2.27]
* recJ (HMPREF0837_10901): single-stranded-DNA-specific exonuclease [K07462; EC 3.1.-.-]
* mutM (HMPREF0837_11518): DNA-formamidopyrimidine glycosylase [K10563; EC 3.2.2.23, 4.2.99.18]
* nth (HMPREF0837_11222): endonuclease III [K10773; EC 3.2.2.-, 4.2.99.18]

Name of this pathway: Base excision repair - Streptococcus pneumoniae TCH8431/19A (serotype 19A)
KEGG pathway snc03410
Class: Genetic Information Processing > Replication and repair
